One subsystem of SRR9220704.asm1 (Gibbons-Lab/2021_microbiome_course_data), a genome-scale metabolic model of an organism or community that the file does not name: 3 reactions and 5 genes.
The model file names no subsystems; reactions are grouped by the subsystem or pathway that their identifiers have in BiGG, VMH, KEGG or MetaCyc, so a group may be only a fragment of its pathway.

1. Dihydrofolate reductase (NAD+), EC 1.5.1.3
   7,8-Dihydrofolate + H+ + NADH => NAD+ + 5,6,7,8-Tetrahydrofolate  (cytosol)
   Genes: k141_22_63 or k141_269_47
   KEGG R00936; MetaNetX MNXR97402

2. Glycine cleavage complex, EC 2.1.2.10
   S Aminomethyldihydrolipoylprotein CH6NS2X + 5,6,7,8-Tetrahydrofolate => Dihydrolipolprotein H2S2X + 5,10-Methylenetetrahydrofolate + Ammonium  (cytosol)
   Genes: k141_115_21 or (k141_115_21 and k141_115_22)
   KEGG R04125; MetaNetX MNXR100068

3. FGFT_1
   N1-(5-Phospho-D-ribosyl)glycinamide + H2O + 5,10-Methenyltetrahydrofolate => N2-Formyl-N1-(5-phospho-D-ribosyl)glycinamide + 2 H+ + 5,6,7,8-Tetrahydrofolate  (cytosol)
   Genes: k141_141_43

Genes: k141_22_63, k141_269_47, k141_141_43, k141_115_21, k141_115_22

Subsystem: One carbon pool by folate